SRR9275479.asm1 (Gibbons-Lab/2021_microbiome_course_data): Alanine and Aspartate Metabolism
Organism: an organism or community that the file does not name
7 reactions and 11 genes.
The model file names no subsystems; reactions are grouped by the subsystem or pathway that their identifiers have in BiGG, VMH, KEGG or MetaCyc, so a group may be only a fragment of its pathway.

1. Alanine racemase (ALAR), EC 5.1.1.1
   L-Alanine <=> D-Alanine  (cytosol)
   Genes: k141_19_105 or k141_28_135

2. L-alanine transaminase (ALATA_L), EC 2.6.1.2
   2-Oxoglutarate + L-Alanine <=> L-Glutamate + Pyruvate  (cytosol)
   Genes: k141_21_24 or k141_32_71

3. Aspartate transaminase (ASPTA), EC 2.6.1.1
   2-Oxoglutarate + L-Aspartate <=> L-Glutamate + Oxaloacetate  (cytosol)
   Genes: k141_21_24 or k141_32_71 or k141_35_194 or k141_35_247

4. Aspartate racemase (ASPR), EC 5.1.1.13
   D-Aspartate <=> L-Aspartate  (cytosol)
   Genes: k141_31_124

5. Asparagine synthase (glutamine-hydrolysing) (ASNS1), EC 6.3.5.4
   L-Aspartate + ATP + L-Glutamine + H2O => AMP + L-Asparagine + L-Glutamate + H+ + Diphosphate  (cytosol)
   Genes: k141_15_62 or k141_31_114

6. L-asparaginase (ASNN), EC 3.5.1.1, 3.5.1.38, 3.5.5.4
   L-Asparagine + H2O => L-Aspartate + Ammonium  (cytosol)
   Genes: k141_15_62 or k141_29_4 or k141_31_114 or k141_35_64

7. Asparagine synthetase (ASNS2), EC 6.3.1.1, 6.3.5.4
   L-Aspartate + ATP + Ammonium => AMP + L-Asparagine + H+ + Diphosphate  (cytosol)
   Genes: k141_31_114

Genes: k141_19_105, k141_28_135, k141_21_24, k141_32_71, k141_15_62, k141_29_4, k141_31_114, k141_35_64, k141_31_124, k141_35_194, k141_35_247